Purine metabolism in an organism or community that the file does not name
Subsystem of Pseudomonas_E_sp__S8_bc07__testmultiplegenomes_RAST_fbamodel_SEED_model (TheMEMOLab/SalmonMicrobialGenomeAtlas_SMGA), a genome-scale metabolic model of an organism or community that the file does not name. It holds 72 reactions and 72 genes.
The model file names no subsystems; reactions are grouped by the subsystem or pathway that their identifiers have in BiGG, VMH, KEGG or MetaCyc, so a group may be only a fragment of its pathway.

1. ATP:AMP phosphotransferase, EC 2.7.4.3
   ATP + AMP + H+ ⇌ 2 ADP  (cytosol_0)
   Genes: Pseudomonas_E_sp._S8_bc07__testmultiplegenomes.RAST.CDS.3253

2. ATP:sulfate adenylyltransferase, EC 2.7.7.4
   ATP + Sulfate ⇌ PPi + APS  (cytosol_0)
   Genes: Pseudomonas_E_sp._S8_bc07__testmultiplegenomes.RAST.CDS.3479 or (Pseudomonas_E_sp._S8_bc07__testmultiplegenomes.RAST.CDS.3478 or Pseudomonas_E_sp._S8_bc07__testmultiplegenomes.RAST.CDS.3477)

3. ATP:adenylylsulfate 3'-phosphotransferase, EC 2.7.1.25
   ATP + APS → ADP + 3-phosphoadenylylsulfate + H+  (cytosol_0)
   Genes: Pseudomonas_E_sp._S8_bc07__testmultiplegenomes.RAST.CDS.3477 or Pseudomonas_E_sp._S8_bc07__testmultiplegenomes.RAST.CDS.3912 or Pseudomonas_E_sp._S8_bc07__testmultiplegenomes.RAST.CDS.3478

4. XTP pyrophosphohydrolase, EC 3.6.1.-, 3.6.1.19, 3.6.1.66
   H2O + XTP → PPi + 2 H+ + XMP  (cytosol_0)
   Genes: Pseudomonas_E_sp._S8_bc07__testmultiplegenomes.RAST.CDS.5111

5. Xanthosine-5'-phosphate:L-glutamine amido-ligase (AMP-forming), EC 6.3.5.2
   H2O + ATP + L-Glutamine + XMP → PPi + AMP + L-Glutamate + 3 H+ + GMP  (cytosol_0)
   Genes: Pseudomonas_E_sp._S8_bc07__testmultiplegenomes.RAST.CDS.5847 or Pseudomonas_E_sp._S8_bc07__testmultiplegenomes.RAST.CDS.5847

6. Guanosine 5'-monophosphate phosphohydrolase, EC 3.1.3.5
   H2O + GMP → Phosphate + Guanosine  (cytosol_0)
   Genes: Pseudomonas_E_sp._S8_bc07__testmultiplegenomes.RAST.CDS.3181 or Pseudomonas_E_sp._S8_bc07__testmultiplegenomes.RAST.CDS.6670 or (Pseudomonas_E_sp._S8_bc07__testmultiplegenomes.RAST.CDS.1741 or Pseudomonas_E_sp._S8_bc07__testmultiplegenomes.RAST.CDS.3181 or Pseudomonas_E_sp._S8_bc07__testmultiplegenomes.RAST.CDS.4809)

7. Guanosine ribohydrolase, EC 3.2.2.1, 3.2.2.8
   H2O + Guanosine ⇌ D-Ribose + Guanine  (cytosol_0)
   Genes: Pseudomonas_E_sp._S8_bc07__testmultiplegenomes.RAST.CDS.2136

8. Xanthosine ribohydrolase, EC 3.2.2.1, 3.2.2.8
   H2O + Xanthosine ⇌ D-Ribose + XAN  (cytosol_0)
   Genes: Pseudomonas_E_sp._S8_bc07__testmultiplegenomes.RAST.CDS.2136

9. Inosine ribohydrolase, EC 3.2.2.1, 3.2.2.2, 3.2.2.8
   H2O + Inosine ⇌ D-Ribose + HYXN  (cytosol_0)
   Genes: Pseudomonas_E_sp._S8_bc07__testmultiplegenomes.RAST.CDS.2136

10. IMP diphosphate phospho D ribosyltransferase, EC 2.4.2.8
   PRPP + HYXN → PPi + H+ + IMP  (cytosol_0)
   Genes: Pseudomonas_E_sp._S8_bc07__testmultiplegenomes.RAST.CDS.5643

11. IMP:L-aspartate ligase (GDP-forming), EC 6.3.4.4
   GTP + L-Aspartate + IMP → Phosphate + GDP + 2 H+ + Adenylosuccinate  (cytosol_0)
   Genes: Pseudomonas_E_sp._S8_bc07__testmultiplegenomes.RAST.CDS.3858 or Pseudomonas_E_sp._S8_bc07__testmultiplegenomes.RAST.CDS.3859

12. N6 1 2 dicarboxyethylAMP AMP lyase fumarate forming, EC 4.3.2.2
   Adenylosuccinate ⇌ AMP + Fumarate  (cytosol_0)
   Genes: Pseudomonas_E_sp._S8_bc07__testmultiplegenomes.RAST.CDS.312 or Pseudomonas_E_sp._S8_bc07__testmultiplegenomes.RAST.CDS.312

13. 1 5 Phosphoribosyl 5 amino 4 N succinocarboxamide imidazole AMP lyase, EC 4.3.2.2
   SAICAR ⇌ H+ + Fumarate + AICAR  (cytosol_0)
   Genes: Pseudomonas_E_sp._S8_bc07__testmultiplegenomes.RAST.CDS.312

14. 1 5 Phosphoribosyl 5 amino 4 imidazolecarboxamide pyrophosphate phosphoribosyltransferase, EC 2.4.2.7
   PPi + H+ + AICAR ⇌ PRPP + 5-Amino-4-imidazolecarboxyamide  (cytosol_0)
   Genes: Pseudomonas_E_sp._S8_bc07__testmultiplegenomes.RAST.CDS.2357

15. AMP diphosphate phospho D ribosyltransferase, EC 2.4.2.7, 2.4.2.8
   PRPP + Adenine → PPi + AMP + H+  (cytosol_0)
   Genes: Pseudomonas_E_sp._S8_bc07__testmultiplegenomes.RAST.CDS.2357

16. 5 phosphoribosylamine diphosphate phospho alpha D ribosyltransferase glutamate amidating, EC 2.4.2.14
   H2O + L-Glutamine + PRPP → PPi + L-Glutamate + H+ + 5-Phosphoribosylamine  (cytosol_0)
   Genes: Pseudomonas_E_sp._S8_bc07__testmultiplegenomes.RAST.CDS.2238

17. 5-Phospho-D-ribosylamine:glycine ligase (ADP-forming), EC 6.3.4.13
   ATP + Glycine + 5-Phosphoribosylamine → ADP + Phosphate + H+ + GAR  (cytosol_0)
   Genes: Pseudomonas_E_sp._S8_bc07__testmultiplegenomes.RAST.CDS.3758

18. 10 Formyltetrahydrofolate 5 phosphoribosylglycinamide formyltransferase, EC 2.1.2.2
   10-Formyltetrahydrofolate + GAR ⇌ H+ + Tetrahydrofolate + N-Formyl-GAR  (cytosol_0)
   Genes: Pseudomonas_E_sp._S8_bc07__testmultiplegenomes.RAST.CDS.6766

19. 10 Formyltetrahydrofolate 5 phosphoribosyl 5 amino 4 imidazolecarboxamide formyltransferase, EC 2.1.2.3
   10-Formyltetrahydrofolate + AICAR ⇌ Tetrahydrofolate + FAICAR  (cytosol_0)
   Genes: Pseudomonas_E_sp._S8_bc07__testmultiplegenomes.RAST.CDS.3757

20. IMP 1,2-hydrolase (decyclizing), EC 2.1.2.3, 3.5.4.10
   H2O + IMP ⇌ FAICAR  (cytosol_0)
   Genes: Pseudomonas_E_sp._S8_bc07__testmultiplegenomes.RAST.CDS.3757

21. 5 Phosphoribosylformylglycinamide L glutamine amido ligase ADP forming, EC 6.3.5.3
   H2O + ATP + L-Glutamine + N-Formyl-GAR → ADP + Phosphate + L-Glutamate + H+ + 5'-Phosphoribosylformylglycinamidine  (cytosol_0)
   Genes: (Pseudomonas_E_sp._S8_bc07__testmultiplegenomes.RAST.CDS.3332 or Pseudomonas_E_sp._S8_bc07__testmultiplegenomes.RAST.CDS.3331) and (Pseudomonas_E_sp._S8_bc07__testmultiplegenomes.RAST.CDS.3332 or Pseudomonas_E_sp._S8_bc07__testmultiplegenomes.RAST.CDS.3331)

22. 2 Formamido N1 5 phosphoribosylacetamidine cyclo ligase ADP forming, EC 6.3.3.1
   ATP + 5'-Phosphoribosylformylglycinamidine → ADP + Phosphate + H+ + AIR  (cytosol_0)
   Genes: Pseudomonas_E_sp._S8_bc07__testmultiplegenomes.RAST.CDS.6767

23. 5 amino 1 5 phospho D ribosylimidazole carbon dioxide ligase ADP forming, EC 6.3.4.18
   ATP + H2CO3 + AIR → ADP + Phosphate + H+ + 5-phosphoribosyl-5-carboxyaminoimidazole  (cytosol_0)
   Genes: Pseudomonas_E_sp._S8_bc07__testmultiplegenomes.RAST.CDS.4635

24. 5-carboxyamino-1-(5-phospho-D-ribosyl)imidazole carboxymutase, EC 5.4.99.18
   5-phosphoribosyl-5-carboxyaminoimidazole ⇌ 5'-Phosphoribosyl-4-carboxy-5-aminoimidazole  (cytosol_0)
   Genes: Pseudomonas_E_sp._S8_bc07__testmultiplegenomes.RAST.CDS.4634

25. 1 5 Phosphoribosyl 5 amino 4 carboxyimidazole L aspartate ligase ADP forming, EC 6.3.2.6
   ATP + L-Aspartate + 5'-Phosphoribosyl-4-carboxy-5-aminoimidazole → ADP + Phosphate + H+ + SAICAR  (cytosol_0)
   Genes: Pseudomonas_E_sp._S8_bc07__testmultiplegenomes.RAST.CDS.2911

26. GMP diphosphate 5 phospho alpha D ribosyltransferase, EC 2.4.2.22, 2.4.2.7, 2.4.2.8
   PRPP + Guanine → PPi + H+ + GMP  (cytosol_0)
   Genes: Pseudomonas_E_sp._S8_bc07__testmultiplegenomes.RAST.CDS.5643

27. ATP GMP phosphotransferase, EC 2.7.4.8
   ATP + H+ + GMP ⇌ ADP + GDP  (cytosol_0)
   Genes: Pseudomonas_E_sp._S8_bc07__testmultiplegenomes.RAST.CDS.4706

28. XMP:pyrophosphate phosphoribosyltransferase, EC 2.4.2.22, 2.4.2.8
   PRPP + XAN → PPi + H+ + XMP  (cytosol_0)
   Genes: Pseudomonas_E_sp._S8_bc07__testmultiplegenomes.RAST.CDS.4750

29. Xanthosine 5'-phosphate phosphohydrolase, EC 3.1.3.5
   H2O + XMP → Phosphate + Xanthosine  (cytosol_0)
   Genes: Pseudomonas_E_sp._S8_bc07__testmultiplegenomes.RAST.CDS.3181 or Pseudomonas_E_sp._S8_bc07__testmultiplegenomes.RAST.CDS.6670 or (Pseudomonas_E_sp._S8_bc07__testmultiplegenomes.RAST.CDS.3181 or Pseudomonas_E_sp._S8_bc07__testmultiplegenomes.RAST.CDS.1741 or Pseudomonas_E_sp._S8_bc07__testmultiplegenomes.RAST.CDS.4809)

30. IMP:NAD+ oxidoreductase, EC 1.1.1.205
   H2O + NAD + IMP ⇌ NADH + H+ + XMP  (cytosol_0)
   Genes: Pseudomonas_E_sp._S8_bc07__testmultiplegenomes.RAST.CDS.5846

31. Inosine 5'-monophosphate phosphohydrolase, EC 3.1.3.5, 3.1.3.99
   H2O + IMP → Phosphate + Inosine  (cytosol_0)
   Genes: Pseudomonas_E_sp._S8_bc07__testmultiplegenomes.RAST.CDS.3181 or Pseudomonas_E_sp._S8_bc07__testmultiplegenomes.RAST.CDS.6670 or (Pseudomonas_E_sp._S8_bc07__testmultiplegenomes.RAST.CDS.3181 or Pseudomonas_E_sp._S8_bc07__testmultiplegenomes.RAST.CDS.1741 or Pseudomonas_E_sp._S8_bc07__testmultiplegenomes.RAST.CDS.4809)

32. hypoxanthine NAD plus oxidoreductase, EC 1.17.1.4
   H2O + NAD + HYXN ⇌ NADH + H+ + XAN  (cytosol_0)
   Genes: Pseudomonas_E_sp._S8_bc07__testmultiplegenomes.RAST.CDS.2376 or Pseudomonas_E_sp._S8_bc07__testmultiplegenomes.RAST.CDS.1917 or Pseudomonas_E_sp._S8_bc07__testmultiplegenomes.RAST.CDS.2375 or Pseudomonas_E_sp._S8_bc07__testmultiplegenomes.RAST.CDS.2375

33. xanthine:NAD+ oxidoreductase, EC 1.1.1.204, 1.17.1.4
   H2O + NAD + XAN → NADH + H+ + Urate  (cytosol_0)
   Genes: Pseudomonas_E_sp._S8_bc07__testmultiplegenomes.RAST.CDS.1917 or (Pseudomonas_E_sp._S8_bc07__testmultiplegenomes.RAST.CDS.2375 and Pseudomonas_E_sp._S8_bc07__testmultiplegenomes.RAST.CDS.2375 and Pseudomonas_E_sp._S8_bc07__testmultiplegenomes.RAST.CDS.2376)

34. Guanine aminohydrolase, EC 3.5.4.3
   H2O + H+ + Guanine → NH3 + XAN  (cytosol_0)
   Genes: Pseudomonas_E_sp._S8_bc07__testmultiplegenomes.RAST.CDS.3685 or Pseudomonas_E_sp._S8_bc07__testmultiplegenomes.RAST.CDS.2379

35. guanosine 3 5 bisdiphosphate 3 diphosphohydrolase, EC 3.1.7.2
   H2O + Guanosine 3',5'-bis(diphosphate) → PPi + GDP  (cytosol_0)
   Genes: Pseudomonas_E_sp._S8_bc07__testmultiplegenomes.RAST.CDS.4704

36. AMP phosphoribohydrolase, EC 3.2.2.4
   H2O + AMP ⇌ ribose-5-phosphate + Adenine  (cytosol_0)
   Genes: Pseudomonas_E_sp._S8_bc07__testmultiplegenomes.RAST.CDS.5394

37. Allantoate amidinohydrolase, EC 3.5.3.4
   H2O + Allantoate ⇌ Urea + Ureidoglycolate  (cytosol_0)
   Genes: Pseudomonas_E_sp._S8_bc07__testmultiplegenomes.RAST.CDS.2492

38. Urea amidohydrolase, EC 3.5.1.5
   H2O + 2 H+ + Urea → CO2 + 2 NH3  (cytosol_0)
   Genes: (Pseudomonas_E_sp._S8_bc07__testmultiplegenomes.RAST.CDS.3814 and Pseudomonas_E_sp._S8_bc07__testmultiplegenomes.RAST.CDS.3813 and Pseudomonas_E_sp._S8_bc07__testmultiplegenomes.RAST.CDS.3787 and Pseudomonas_E_sp._S8_bc07__testmultiplegenomes.RAST.CDS.3815) or (Pseudomonas_E_sp._S8_bc07__testmultiplegenomes.RAST.CDS.3789 and Pseudomonas_E_sp._S8_bc07__testmultiplegenomes.RAST.CDS.3792 and Pseudomonas_E_sp._S8_bc07__testmultiplegenomes.RAST.CDS.3793)

39. S ureidoglycolate urea lyase glyoxylate forming, EC 4.3.2.3
   Ureidoglycolate ⇌ Glyoxalate + Urea  (cytosol_0)
   Genes: Pseudomonas_E_sp._S8_bc07__testmultiplegenomes.RAST.CDS.2493

40. ATP GDP phosphotransferase, EC 2.7.4.6
   ATP + GDP ⇌ ADP + GTP  (cytosol_0)
   Genes: Pseudomonas_E_sp._S8_bc07__testmultiplegenomes.RAST.CDS.5828

41. Adenosine 5'-monophosphate phosphohydrolase, EC 3.1.3.5
   H2O + AMP → Phosphate + Adenosine  (cytosol_0)
   Genes: Pseudomonas_E_sp._S8_bc07__testmultiplegenomes.RAST.CDS.4151 or Pseudomonas_E_sp._S8_bc07__testmultiplegenomes.RAST.CDS.3181 or Pseudomonas_E_sp._S8_bc07__testmultiplegenomes.RAST.CDS.6670

42. Adenosine aminohydrolase, EC 3.5.4.4
   H2O + H+ + Adenosine → NH3 + Inosine  (cytosol_0)
   Genes: Pseudomonas_E_sp._S8_bc07__testmultiplegenomes.RAST.CDS.3690

43. P1 P4 bis5 adenosyl tetraphosphate nucleotidebisphosphohydrolase, EC 3.6.1.41
   H2O + AppppA → 2 ADP  (cytosol_0)
   Genes: Pseudomonas_E_sp._S8_bc07__testmultiplegenomes.RAST.CDS.5169

44. GDP phosphohydrolase, EC 3.6.1.42, 3.6.1.5, 3.6.1.6
   H2O + GDP → Phosphate + 2 H+ + GMP  (cytosol_0)
   Genes: Pseudomonas_E_sp._S8_bc07__testmultiplegenomes.RAST.CDS.4105

45. ATP IDP phosphotransferase, EC 2.7.4.6
   ATP + IDP ⇌ ADP + ITP  (cytosol_0)
   Genes: Pseudomonas_E_sp._S8_bc07__testmultiplegenomes.RAST.CDS.5828

46. Inosine 5'-triphosphate pyrophosphohydrolase, EC 3.6.1.-, 3.6.1.19, 3.6.1.8
   H2O + ITP → PPi + 2 H+ + IMP  (cytosol_0)
   Genes: Pseudomonas_E_sp._S8_bc07__testmultiplegenomes.RAST.CDS.5111

47. ADPribose ribophosphohydrolase, EC 3.6.1.-, 3.6.1.13, 3.6.1.21
   H2O + ADPribose → AMP + 2 H+ + ribose-5-phosphate  (cytosol_0)
   Genes: Pseudomonas_E_sp._S8_bc07__testmultiplegenomes.RAST.CDS.3897

48. 2 Deoxyadenosine 5 diphosphate oxidized thioredoxin 2 oxidoreductase, EC 1.17.4.1
   ADP + trdrd → H2O + dADP + trdox  (cytosol_0)
   Genes: (Pseudomonas_E_sp._S8_bc07__testmultiplegenomes.RAST.CDS.6190 or Pseudomonas_E_sp._S8_bc07__testmultiplegenomes.RAST.CDS.6189) or Pseudomonas_E_sp._S8_bc07__testmultiplegenomes.RAST.CDS.6366

49. ATP dAMP phosphotransferase, EC 2.7.4.11, 2.7.4.3
   ATP + H+ + dAMP ⇌ ADP + dADP  (cytosol_0)
   Genes: Pseudomonas_E_sp._S8_bc07__testmultiplegenomes.RAST.CDS.3253

50. dATP pyruvate 2 O phosphotransferase, EC 2.7.1.40
   Pyruvate + dATP ⇌ Phosphoenolpyruvate + H+ + dADP  (cytosol_0)
   Genes: Pseudomonas_E_sp._S8_bc07__testmultiplegenomes.RAST.CDS.2640 or Pseudomonas_E_sp._S8_bc07__testmultiplegenomes.RAST.CDS.5998

51. dGTP pyruvate 2 O phosphotransferase, EC 2.7.1.40
   Pyruvate + dGTP ⇌ Phosphoenolpyruvate + H+ + dGDP  (cytosol_0)
   Genes: Pseudomonas_E_sp._S8_bc07__testmultiplegenomes.RAST.CDS.5998 or Pseudomonas_E_sp._S8_bc07__testmultiplegenomes.RAST.CDS.2640

52. ATP:(d)GMP phosphotransferase, EC 2.7.4.12, 2.7.4.8
   ATP + H+ + dGMP ⇌ ADP + dGDP  (cytosol_0)
   Genes: Pseudomonas_E_sp._S8_bc07__testmultiplegenomes.RAST.CDS.4706

53. ATP dGDP phosphotransferase, EC 2.7.4.6
   ATP + dGDP ⇌ ADP + dGTP  (cytosol_0)
   Genes: Pseudomonas_E_sp._S8_bc07__testmultiplegenomes.RAST.CDS.5828

54. 2 Deoxyguanosine 5 triphosphate diphosphohydrolase, EC 3.6.1.-, 3.6.1.19
   H2O + dGTP → PPi + 2 H+ + dGMP  (cytosol_0)
   Genes: Pseudomonas_E_sp._S8_bc07__testmultiplegenomes.RAST.CDS.6396

55. 2'-Deoxyguanosine 5'-monophosphate phosphohydrolase, EC 3.1.3.5
   H2O + dGMP → Phosphate + Deoxyguanosine  (cytosol_0)
   Genes: (Pseudomonas_E_sp._S8_bc07__testmultiplegenomes.RAST.CDS.4809 or Pseudomonas_E_sp._S8_bc07__testmultiplegenomes.RAST.CDS.3181 or Pseudomonas_E_sp._S8_bc07__testmultiplegenomes.RAST.CDS.1741) or Pseudomonas_E_sp._S8_bc07__testmultiplegenomes.RAST.CDS.3181 or Pseudomonas_E_sp._S8_bc07__testmultiplegenomes.RAST.CDS.6670

56. ATP dADP phosphotransferase, EC 2.7.4.6
   ATP + dADP ⇌ ADP + dATP  (cytosol_0)
   Genes: Pseudomonas_E_sp._S8_bc07__testmultiplegenomes.RAST.CDS.5828

57. GTP pyruvate 2 O phosphotransferase, EC 2.7.1.40
   Pyruvate + GTP → GDP + Phosphoenolpyruvate + H+  (cytosol_0)
   Genes: Pseudomonas_E_sp._S8_bc07__testmultiplegenomes.RAST.CDS.2640 or Pseudomonas_E_sp._S8_bc07__testmultiplegenomes.RAST.CDS.5998

58. ATP GTP 3 diphosphotransferase, EC 2.7.6.5
   ATP + GTP → AMP + 2 H+ + Guanosine 5'-triphosphate,3'-diphosphate  (cytosol_0)
   Genes: Pseudomonas_E_sp._S8_bc07__testmultiplegenomes.RAST.CDS.6395 or Pseudomonas_E_sp._S8_bc07__testmultiplegenomes.RAST.CDS.4704

59. ATP diphosphate lyase cyclizing 3 5 cyclic AMP forming, EC 4.6.1.1
   ATP → PPi + H+ + cAMP  (cytosol_0)
   Genes: Pseudomonas_E_sp._S8_bc07__testmultiplegenomes.RAST.CDS.4778

60. Adenosine 3',5'-phosphate 5'-nucleotidohydrolase, EC 3.1.4.17, 3.1.4.53
   H2O + cAMP ⇌ AMP + H+  (cytosol_0)
   Genes: Pseudomonas_E_sp._S8_bc07__testmultiplegenomes.RAST.CDS.3895

61. GTP phosphohydrolase (vesicle-releasing), EC 3.6.1.15, 3.6.1.5, 3.6.5.1
   H2O + GTP → Phosphate + GDP + H+  (cytosol_0)
   Genes: Pseudomonas_E_sp._S8_bc07__testmultiplegenomes.RAST.CDS.3874

62. 2'-Deoxyadenosine 5'-monophosphate phosphohydrolase, EC 3.1.3.5
   H2O + dAMP → Phosphate + Deoxyadenosine  (cytosol_0)
   Genes: Pseudomonas_E_sp._S8_bc07__testmultiplegenomes.RAST.CDS.6670 or Pseudomonas_E_sp._S8_bc07__testmultiplegenomes.RAST.CDS.3181 or (Pseudomonas_E_sp._S8_bc07__testmultiplegenomes.RAST.CDS.3181 or Pseudomonas_E_sp._S8_bc07__testmultiplegenomes.RAST.CDS.1741 or Pseudomonas_E_sp._S8_bc07__testmultiplegenomes.RAST.CDS.4809)

63. Deoxyadenosine aminohydrolase, EC 3.5.4.4
   H2O + H+ + Deoxyadenosine → NH3 + Deoxyinosine  (cytosol_0)
   Genes: Pseudomonas_E_sp._S8_bc07__testmultiplegenomes.RAST.CDS.3690

64. GTP diphosphohydrolase diphosphate forming, EC 3.6.1.19, 3.6.1.8
   H2O + GTP → PPi + 2 H+ + GMP  (cytosol_0)
   Genes: Pseudomonas_E_sp._S8_bc07__testmultiplegenomes.RAST.CDS.6396

65. 2 Deoxyguanosine 5 diphosphate oxidized thioredoxin 2 oxidoreductase, EC 1.17.4.1
   GDP + trdrd → H2O + dGDP + trdox  (cytosol_0)
   Genes: (Pseudomonas_E_sp._S8_bc07__testmultiplegenomes.RAST.CDS.6561 or Pseudomonas_E_sp._S8_bc07__testmultiplegenomes.RAST.CDS.4820 or Pseudomonas_E_sp._S8_bc07__testmultiplegenomes.RAST.CDS.6385 or Pseudomonas_E_sp._S8_bc07__testmultiplegenomes.RAST.CDS.6746) or (Pseudomonas_E_sp._S8_bc07__testmultiplegenomes.RAST.CDS.6189 or Pseudomonas_E_sp._S8_bc07__testmultiplegenomes.RAST.CDS.6190) or Pseudomonas_E_sp._S8_bc07__testmultiplegenomes.RAST.CDS.6366

66. ATP:carbamate phosphotransferase, EC 2.7.2.2
   ATP + CO2 + NH3 ⇌ ADP + 2 H+ + Carbamoylphosphate  (cytosol_0)
   Genes: Pseudomonas_E_sp._S8_bc07__testmultiplegenomes.RAST.CDS.6075 or Pseudomonas_E_sp._S8_bc07__testmultiplegenomes.RAST.CDS.6076

67. ATP diphosphohydrolase diphosphate forming, EC 3.6.1.8
   H2O + ATP → PPi + AMP + 2 H+  (cytosol_0)
   Genes: Pseudomonas_E_sp._S8_bc07__testmultiplegenomes.RAST.CDS.6396 or Pseudomonas_E_sp._S8_bc07__testmultiplegenomes.RAST.CDS.1582

68. 5-Hydroxyisourate amidohydrolase, EC 3.5.2.17
   H2O + 5-Hydroxyisourate → H+ + 5-Hydroxy-2-oxo-4-ureido-2,5-dihydro-1H-imidazole-5-carboxylate  (cytosol_0)
   Genes: Pseudomonas_E_sp._S8_bc07__testmultiplegenomes.RAST.CDS.2489 or Pseudomonas_E_sp._S8_bc07__testmultiplegenomes.RAST.CDS.4240

69. rxn04457
   5-Hydroxy-2-oxo-4-ureido-2,5-dihydro-1H-imidazole-5-carboxylate → CO2 + (R)-Allantoin  (cytosol_0)
   Genes: unknown gene

70. 5-hydroxy-2-oxo-4-ureido-2,5-dihydro-1H-imidazole-5-carboxylate carboxy-lyase [(S)-allantoin-forming], EC 4.1.1.97
   H+ + 5-Hydroxy-2-oxo-4-ureido-2,5-dihydro-1H-imidazole-5-carboxylate → CO2 + (S)-(+)-allantoin  (cytosol_0)
   Genes: Pseudomonas_E_sp._S8_bc07__testmultiplegenomes.RAST.CDS.2491

71. ATP dIDP phosphotransferase, EC 2.7.4.6
   ATP + dIDP ⇌ ADP + dITP  (cytosol_0)
   Genes: Pseudomonas_E_sp._S8_bc07__testmultiplegenomes.RAST.CDS.5828

72. 2'-Deoxyinosine-5'-triphosphate pyrophosphohydrolase, EC 3.6.1.-, 3.6.1.19
   H2O + dITP → PPi + 2 H+ + dIMP  (cytosol_0)
   Genes: Pseudomonas_E_sp._S8_bc07__testmultiplegenomes.RAST.CDS.5111

Genes: Pseudomonas_E_sp._S8_bc07__testmultiplegenomes.RAST.CDS.3253, Pseudomonas_E_sp._S8_bc07__testmultiplegenomes.RAST.CDS.3479, Pseudomonas_E_sp._S8_bc07__testmultiplegenomes.RAST.CDS.3478, Pseudomonas_E_sp._S8_bc07__testmultiplegenomes.RAST.CDS.3477, Pseudomonas_E_sp._S8_bc07__testmultiplegenomes.RAST.CDS.5643, Pseudomonas_E_sp._S8_bc07__testmultiplegenomes.RAST.CDS.312, Pseudomonas_E_sp._S8_bc07__testmultiplegenomes.RAST.CDS.2357, Pseudomonas_E_sp._S8_bc07__testmultiplegenomes.RAST.CDS.2376, Pseudomonas_E_sp._S8_bc07__testmultiplegenomes.RAST.CDS.1917, Pseudomonas_E_sp._S8_bc07__testmultiplegenomes.RAST.CDS.2375, Pseudomonas_E_sp._S8_bc07__testmultiplegenomes.RAST.CDS.5111, Pseudomonas_E_sp._S8_bc07__testmultiplegenomes.RAST.CDS.3895, Pseudomonas_E_sp._S8_bc07__testmultiplegenomes.RAST.CDS.3912, Pseudomonas_E_sp._S8_bc07__testmultiplegenomes.RAST.CDS.4704, Pseudomonas_E_sp._S8_bc07__testmultiplegenomes.RAST.CDS.3181, Pseudomonas_E_sp._S8_bc07__testmultiplegenomes.RAST.CDS.6670, Pseudomonas_E_sp._S8_bc07__testmultiplegenomes.RAST.CDS.1741, Pseudomonas_E_sp._S8_bc07__testmultiplegenomes.RAST.CDS.4809, Pseudomonas_E_sp._S8_bc07__testmultiplegenomes.RAST.CDS.5394, Pseudomonas_E_sp._S8_bc07__testmultiplegenomes.RAST.CDS.5998, Pseudomonas_E_sp._S8_bc07__testmultiplegenomes.RAST.CDS.2640, Pseudomonas_E_sp._S8_bc07__testmultiplegenomes.RAST.CDS.5847, Pseudomonas_E_sp._S8_bc07__testmultiplegenomes.RAST.CDS.2492, Pseudomonas_E_sp._S8_bc07__testmultiplegenomes.RAST.CDS.2136, Pseudomonas_E_sp._S8_bc07__testmultiplegenomes.RAST.CDS.2238, Pseudomonas_E_sp._S8_bc07__testmultiplegenomes.RAST.CDS.5828, Pseudomonas_E_sp._S8_bc07__testmultiplegenomes.RAST.CDS.4151, Pseudomonas_E_sp._S8_bc07__testmultiplegenomes.RAST.CDS.3858, Pseudomonas_E_sp._S8_bc07__testmultiplegenomes.RAST.CDS.3859, Pseudomonas_E_sp._S8_bc07__testmultiplegenomes.RAST.CDS.5169, Pseudomonas_E_sp._S8_bc07__testmultiplegenomes.RAST.CDS.4706, Pseudomonas_E_sp._S8_bc07__testmultiplegenomes.RAST.CDS.2911, Pseudomonas_E_sp._S8_bc07__testmultiplegenomes.RAST.CDS.4105, Pseudomonas_E_sp._S8_bc07__testmultiplegenomes.RAST.CDS.4750, Pseudomonas_E_sp._S8_bc07__testmultiplegenomes.RAST.CDS.3757, Pseudomonas_E_sp._S8_bc07__testmultiplegenomes.RAST.CDS.4634, Pseudomonas_E_sp._S8_bc07__testmultiplegenomes.RAST.CDS.3897, Pseudomonas_E_sp._S8_bc07__testmultiplegenomes.RAST.CDS.3758, Pseudomonas_E_sp._S8_bc07__testmultiplegenomes.RAST.CDS.6190, Pseudomonas_E_sp._S8_bc07__testmultiplegenomes.RAST.CDS.6189, Pseudomonas_E_sp._S8_bc07__testmultiplegenomes.RAST.CDS.6366, Pseudomonas_E_sp._S8_bc07__testmultiplegenomes.RAST.CDS.6395, Pseudomonas_E_sp._S8_bc07__testmultiplegenomes.RAST.CDS.4778, Pseudomonas_E_sp._S8_bc07__testmultiplegenomes.RAST.CDS.3814, Pseudomonas_E_sp._S8_bc07__testmultiplegenomes.RAST.CDS.3813, Pseudomonas_E_sp._S8_bc07__testmultiplegenomes.RAST.CDS.3787, Pseudomonas_E_sp._S8_bc07__testmultiplegenomes.RAST.CDS.3815, Pseudomonas_E_sp._S8_bc07__testmultiplegenomes.RAST.CDS.3789, Pseudomonas_E_sp._S8_bc07__testmultiplegenomes.RAST.CDS.3792, Pseudomonas_E_sp._S8_bc07__testmultiplegenomes.RAST.CDS.3793, Pseudomonas_E_sp._S8_bc07__testmultiplegenomes.RAST.CDS.6767, Pseudomonas_E_sp._S8_bc07__testmultiplegenomes.RAST.CDS.2493, Pseudomonas_E_sp._S8_bc07__testmultiplegenomes.RAST.CDS.5846, Pseudomonas_E_sp._S8_bc07__testmultiplegenomes.RAST.CDS.3874, Pseudomonas_E_sp._S8_bc07__testmultiplegenomes.RAST.CDS.6396, Pseudomonas_E_sp._S8_bc07__testmultiplegenomes.RAST.CDS.3332, Pseudomonas_E_sp._S8_bc07__testmultiplegenomes.RAST.CDS.3331, Pseudomonas_E_sp._S8_bc07__testmultiplegenomes.RAST.CDS.6561, Pseudomonas_E_sp._S8_bc07__testmultiplegenomes.RAST.CDS.4820, Pseudomonas_E_sp._S8_bc07__testmultiplegenomes.RAST.CDS.6385, Pseudomonas_E_sp._S8_bc07__testmultiplegenomes.RAST.CDS.6746, Pseudomonas_E_sp._S8_bc07__testmultiplegenomes.RAST.CDS.6075, Pseudomonas_E_sp._S8_bc07__testmultiplegenomes.RAST.CDS.6076, Pseudomonas_E_sp._S8_bc07__testmultiplegenomes.RAST.CDS.1582, Pseudomonas_E_sp._S8_bc07__testmultiplegenomes.RAST.CDS.2489, Pseudomonas_E_sp._S8_bc07__testmultiplegenomes.RAST.CDS.4240, Pseudomonas_E_sp._S8_bc07__testmultiplegenomes.RAST.CDS.3685, Pseudomonas_E_sp._S8_bc07__testmultiplegenomes.RAST.CDS.2379, Pseudomonas_E_sp._S8_bc07__testmultiplegenomes.RAST.CDS.4635, Pseudomonas_E_sp._S8_bc07__testmultiplegenomes.RAST.CDS.6766, Pseudomonas_E_sp._S8_bc07__testmultiplegenomes.RAST.CDS.3690, Pseudomonas_E_sp._S8_bc07__testmultiplegenomes.RAST.CDS.2491